# Metabolic pathways - Drosophila simulans (part 7 of 11)
KEGG pathway dsi01100
Organism: Drosophila simulans (Eukaryotes > Animals > Insects > Diptera)
Genes are placed on KEGG's reference pathway by orthology. The organism may not use every step.

Further reactions
  Propanoyl-CoA <=> Enzyme N6-(S-propyldihydrolipoyl)lysine. Propanoyl-CoA + Enzyme N6-(dihydrolipoyl)lysine <=> CoA + Enzyme N6-(S-propyldihydrolipoyl)lysine (R10998, EC 2.3.1.168). Catalysed by 2-oxoisovalerate dehydrogenase E2 component (dihydrolipoyl transacylase): Dsim_GD17193.
  L-Glutamate <=> L-Glutamine. L-Glutamine + H2O <=> L-Glutamate + Ammonia (R00256, EC 3.5.1.2, 6.3.5.5). Catalysed by glutaminase: Dsim_GD25822 (Dsimw501_GD25822); carbamoyl-phosphate synthase / aspartate carbamoyltransferase / dihydroorotase: Dsim_r.
  2-Oxoglutaramate <=> 2-Oxoglutarate. 2-Oxoglutaramate + H2O <=> 2-Oxoglutarate + Ammonia (R00269, EC 3.5.1.3). Catalysed by omega-amidase: Dsim_GD18612 (Dsimw501_GD18612).
  2-Oxoglutarate <=> L-Glutamate. 2 L-Glutamate + NAD+ <=> L-Glutamine + 2-Oxoglutarate + NADH + H+ (R00093, EC 1.4.1.14). Catalysed by glutamate synthase (NADH): Dsim_GD12441 (Dsimw501_GD12441).
  L-Glutamate <=> (S)-1-Pyrroline-5-carboxylate. (S)-1-Pyrroline-5-carboxylate + NAD+ + 2 H2O <=> L-Glutamate + NADH + H+ (R00707, EC 1.2.1.88). Catalysed by 1-pyrroline-5-carboxylate dehydrogenase: Dsim_GD14474, Dsim_GD17558, Dsim_GD20905.
  2-Oxoglutarate <=> L-Glutamate. L-Glutamate + NAD+ + H2O <=> 2-Oxoglutarate + Ammonia + NADH + H+ (R00243, EC 1.4.1.3). Catalysed by glutamate dehydrogenase (NAD(P)+): Dsim_GD18335, Dsim_GD18391.
  Glycine + 2-Oxoglutarate <=> Glyoxylate + L-Glutamate. Glycine + H2O + Oxygen <=> Glyoxylate + Ammonia + Hydrogen peroxide (R00366, EC 1.4.3.3). Catalysed by D-amino-acid oxidase: Dsim_GD23432 (Dsimw501_GD23432).
  Glyoxylate <=> Glycolate. Glycolate + NADP+ <=> Glyoxylate + NADPH + H+ (R00465, EC 1.1.1.79). Catalysed by glyoxylate/hydroxypyruvate reductase: Dsim_GD19816, Dsim_GD24283, Dsim_GD24284, Dsim_GD24286.
  (4R)-4-Hydroxy-2-oxoglutarate <=> L-erythro-4-Hydroxyglutamate. L-erythro-4-Hydroxyglutamate + 2-Oxoglutarate <=> (4R)-4-Hydroxy-2-oxoglutarate + L-Glutamate (R05052, EC 2.6.1.1). Catalysed by aspartate aminotransferase, cytoplasmic: Dsim_GD11164; aspartate aminotransferase, mitochondrial: Dsim_GD22881.
  L-erythro-4-Hydroxyglutamate <=> L-1-Pyrroline-3-hydroxy-5-carboxylate. L-1-Pyrroline-3-hydroxy-5-carboxylate + NAD+ + 2 H2O <=> L-erythro-4-Hydroxyglutamate + NADH + H+ (R04444, EC 1.2.1.88). Catalysed by 1-pyrroline-5-carboxylate dehydrogenase: Dsim_GD14474, Dsim_GD17558, Dsim_GD20905.
  L-erythro-4-Hydroxyglutamate <=> L-1-Pyrroline-3-hydroxy-5-carboxylate. L-1-Pyrroline-3-hydroxy-5-carboxylate + NADP+ + 2 H2O <=> L-erythro-4-Hydroxyglutamate + NADPH + H+ (R04445, EC 1.2.1.88). Catalysed by 1-pyrroline-5-carboxylate dehydrogenase: Dsim_GD14474, Dsim_GD17558, Dsim_GD20905.
  L-erythro-4-Hydroxyglutamate <=> L-4-Hydroxyglutamate semialdehyde. L-erythro-4-Hydroxyglutamate + NADH + H+ <=> L-4-Hydroxyglutamate semialdehyde + NAD+ + H2O (R05051, EC 1.2.1.88). Catalysed by 1-pyrroline-5-carboxylate dehydrogenase: Dsim_GD14474, Dsim_GD17558, Dsim_GD20905.
  L-Serine + Glyoxylate <=> Glycine + Hydroxypyruvate. L-Serine + Pyruvate <=> Hydroxypyruvate + L-Alanine (R00585, EC 2.6.1.51). Catalysed by alanine-glyoxylate transaminase / serine-glyoxylate transaminase / serine-pyruvate transaminase: Dsim_GD16801.
  Pyridoxine <=> Pyridoxine phosphate. ATP + Pyridoxine <=> ADP + Pyridoxine phosphate (R01909, EC 2.7.1.35). Catalysed by pyridoxine kinase: Dsim_GD14171 (Dsimw501_GD14171).
  Pyridoxine <=> Pyridoxine phosphate. Pyridoxine + Orthophosphate <=> Pyridoxine phosphate + H2O (R01911, EC 3.1.3.74). Catalysed by pyridoxal phosphate phosphatase PHOSPHO2: Dsim_GD17453 (Dsimw501_GD17453), Dsim_GD24455 (Dsimw501_GD24455).
  Hydroxypyruvate <=> 2-Hydroxy-3-oxopropanoate (R01394, EC 5.3.1.22). Catalysed by hydroxypyruvate isomerase: Dsim_GD12017 (Dsimw501_GD12017).
  Glycine <=> L-2-Amino-3-oxobutanoic acid. Acetyl-CoA + Glycine <=> CoA + L-2-Amino-3-oxobutanoic acid (R00371, EC 2.3.1.29). Catalysed by glycine C-acetyltransferase: Dsim_GD29449 (Dsimw501_GD29449).
  Glycine <=> L-Threonine. L-Threonine <=> Glycine + Acetaldehyde (R00751, EC 4.1.2.48). Catalysed by threonine aldolase: Dsim_GD18368 (Dsimw501_GD18368).
  L-Threonine <=> L-2-Amino-3-oxobutanoic acid. L-Threonine + NAD+ <=> L-2-Amino-3-oxobutanoic acid + NADH + H+ (R01465, EC 1.1.1.103). Catalysed by threonine 3-dehydrogenase: Dsim_GD14889 (Dsimw501_GD14889).
  D-Aspartate <=> Oxaloacetate. D-Aspartate + H2O + Oxygen <=> Oxaloacetate + Ammonia + Hydrogen peroxide (R00359, EC 1.4.3.1). Catalysed by D-aspartate oxidase: Dsim_GD25962 (Dsimw501_GD25962).
  Acetate <=> Acetyl adenylate. ATP + Acetate <=> Diphosphate + Acetyl adenylate (R00316, EC 6.2.1.1). Catalysed by acetyl-CoA synthetase: Dsim_GD12130.
  Acetyl adenylate <=> Acetyl-CoA. Acetyl adenylate + CoA <=> AMP + Acetyl-CoA (R00236, EC 6.2.1.1). Catalysed by acetyl-CoA synthetase: Dsim_GD12130.
  Acetaldehyde <=> Acetate. Acetaldehyde + NAD+ + H2O <=> Acetate + NADH + H+ (R00710, EC 1.2.1.3). Catalysed by aldehyde dehydrogenase (NAD+): Dsim_GD18107, Dsim_GD23600; aldehyde dehydrogenase family 7 member A1: Dsim_GD12292.
  Acetaldehyde <=> Acetate. Acetaldehyde + NADP+ + H2O <=> Acetate + NADPH + H+ (R00711, EC 1.2.1.5). Catalysed by aldehyde dehydrogenase (NAD(P)+): Dsim_GD10252.
  Acetyl phosphate <=> Acetate. Acetyl phosphate + H2O <=> Acetate + Orthophosphate (R00317, EC 3.6.1.7). Catalysed by acylphosphatase: Dsim_GD10999 (Dsimw501_GD10999), Dsim_GD16088 (Dsimw501_GD16088), Dsim_GD19440 (Dsimw501_GD19440), Dsim_GD22242 (Dsimw501_GD22242), Dsim_Acyp (Dsimw501_GD23938), Dsim_GD27341 (Dsimw501_GD27341), Dsim_GD28669 (Dsimw501_GD28669).
  Pyruvate <=> Acetyl-CoA. Pyruvate + CoA + NAD+ <=> Acetyl-CoA + CO2 + NADH + H+ (R00209, EC 1.2.1.104). Catalysed by pyruvate dehydrogenase E1 component subunit alpha: Dsim_GD16702 (Dsimw501_GD16702), Dsim_GD16703 (Dsimw501_GD16703); pyruvate dehydrogenase E1 component subunit beta: Dsim_GD21413 (Dsimw501_GD21413); dihydrolipoyl dehydrogenase: Dsim_GD14729; pyruvate dehydrogenase E2 component (dihydrolipoyllysine-residue acetyltransferase): Dsim_GD23472 (Dsimw501_GD23472).
  Pyruvate <=> (S)-Lactate. (S)-Lactate + NAD+ <=> Pyruvate + NADH + H+ (R00703, EC 1.1.1.27). Catalysed by L-lactate dehydrogenase: Dsim_GD10977 (Dsimw501_GD10977), Dsim_GD13128 (Dsimw501_GD13128).
  Pyruvate <=> L-Cysteine. L-Cysteine + H2O <=> Hydrogen sulfide + Pyruvate + Ammonia (R00782, EC 4.4.1.1, 4.4.1.13). Catalysed by kynurenine---oxoglutarate transaminase / cysteine-S-conjugate beta-lyase / glutamine---phenylpyruvate transaminase: Dsim_GD20629; cystathionine gamma-lyase: Dsim_GD11400.
  L-Cystine <=> Thiocysteine. L-Cystine + H2O <=> Pyruvate + Ammonia + Thiocysteine (R02408, EC 4.4.1.1, 4.4.1.13). Catalysed by kynurenine---oxoglutarate transaminase / cysteine-S-conjugate beta-lyase / glutamine---phenylpyruvate transaminase: Dsim_GD20629; cystathionine gamma-lyase: Dsim_GD11400.
  L-Cysteate <=> 3-Sulfopyruvate. L-Cysteate + 2-Oxoglutarate <=> 3-Sulfopyruvate + L-Glutamate (R02433, EC 2.6.1.1). Catalysed by aspartate aminotransferase, cytoplasmic: Dsim_GD11164; aspartate aminotransferase, mitochondrial: Dsim_GD22881.
  3-Sulfinylpyruvate <=> 3-Sulfino-L-alanine. 3-Sulfino-L-alanine + 2-Oxoglutarate <=> 3-Sulfinylpyruvate + L-Glutamate (R02619, EC 2.6.1.1). Catalysed by aspartate aminotransferase, cytoplasmic: Dsim_GD11164; aspartate aminotransferase, mitochondrial: Dsim_GD22881.
  3-Sulfino-L-alanine <=> L-Cysteine. L-Cysteine + Oxygen <=> 3-Sulfino-L-alanine (R00893, EC 1.13.11.20). Catalysed by cysteine dioxygenase: Dsim_GD25380 (Dsimw501_GD25380).
  L-Cysteine + [Enzyme]-cysteine <=> [Enzyme]-S-sulfanylcysteine. [Enzyme]-cysteine + L-Cysteine <=> [Enzyme]-S-sulfanylcysteine + L-Alanine (R07460, EC 2.8.1.7). Catalysed by cysteine desulfurase: Dsim_GD23806 (Dsimw501_GD23806).
  3-Sulfino-L-alanine <=> Hypotaurine. 3-Sulfino-L-alanine <=> Hypotaurine + CO2 (R02466, EC 4.1.1.15, 4.1.1.29). Catalysed by glutamate decarboxylase: Dsim_GD13295; sulfinoalanine decarboxylase / aspartate 1-decarboxylase: Dsim_GD14877, Dsim_GD23928.
  Taurine <=> L-Cysteate. L-Cysteate <=> Taurine + CO2 (R01682, EC 4.1.1.15, 4.1.1.29). Catalysed by glutamate decarboxylase: Dsim_GD13295; sulfinoalanine decarboxylase / aspartate 1-decarboxylase: Dsim_GD14877, Dsim_GD23928.
  Mercaptopyruvate <=> L-Cysteine. L-Cysteine + 2-Oxoglutarate <=> Mercaptopyruvate + Glutamate (R00896, EC 2.6.1.1). Catalysed by aspartate aminotransferase, cytoplasmic: Dsim_GD11164; aspartate aminotransferase, mitochondrial: Dsim_GD22881.
  Phosphoenolpyruvate <=> Pyruvate. Nucleoside triphosphate + Pyruvate <=> NDP + Phosphoenolpyruvate (R02320, EC 2.7.1.40). Catalysed by pyruvate kinase: Dsim_GD12403, Dsim_GD14986, Dsim_GD20939, Dsim_GD20940, Dsim_GD23184, Dsim_GD27201.
  2-Oxoglutarate <=> Succinyl-CoA. 2-Oxoglutarate + CoA + NAD+ <=> Succinyl-CoA + CO2 + NADH + H+ (R08549, EC 1.2.1.105). Catalysed by 2-oxoglutarate dehydrogenase E1 component: Dsim_GD14681, Dsim_GD17620; dihydrolipoyl dehydrogenase: Dsim_GD14729; 2-oxoglutarate dehydrogenase E2 component (dihydrolipoamide succinyltransferase): Dsim_GD18745.
  D-Glutamate <=> D-Glutamine. D-Glutamine + H2O <=> D-Glutamate + Ammonia (R01579, EC 3.5.1.2). Catalysed by glutaminase: Dsim_GD25822.
  2-Methylpropanoyl-CoA <=> 2-Methylprop-2-enoyl-CoA. 2-Methylpropanoyl-CoA + Acceptor <=> 2-Methylprop-2-enoyl-CoA + Reduced acceptor (R02661, EC 1.3.8.1, 1.3.8.5, 1.3.8.7). Catalysed by butyryl-CoA dehydrogenase: Dsim_GD19319, Dsim_GD20592; acyl-CoA dehydrogenase: Dsim_GD14030; short-chain 2-methylacyl-CoA dehydrogenase: Dsim_GD12323.
  2-Methylprop-2-enoyl-CoA <=> (S)-3-Hydroxyisobutyryl-CoA. 2-Methylprop-2-enoyl-CoA + H2O <=> (S)-3-Hydroxyisobutyryl-CoA (R04224, EC 4.2.1.17). Catalysed by enoyl-CoA hydratase: Dsim_GD25738; enoyl-CoA hydratase / long-chain 3-hydroxyacyl-CoA dehydrogenase: Dsim_GD22351.
  (S)-3-Hydroxyisobutyryl-CoA <=> (S)-3-Hydroxyisobutyrate. (S)-3-Hydroxyisobutyryl-CoA + H2O <=> CoA + (S)-3-Hydroxyisobutyrate (R05064, EC 3.1.2.4). Catalysed by 3-hydroxyisobutyryl-CoA hydrolase: Dsim_GD19018.
  (S)-3-Hydroxyisobutyrate <=> (S)-Methylmalonate semialdehyde. (S)-3-Hydroxyisobutyrate + NAD+ <=> (S)-Methylmalonate semialdehyde + NADH + H+ (R05066, EC 1.1.1.31). Catalysed by 3-hydroxyisobutyrate/3-hydroxypropionate dehydrogenase: Dsim_GD25359.
  (S)-Methylmalonate semialdehyde <=> Propanoyl-CoA. (S)-Methylmalonate semialdehyde + CoA + NAD+ <=> Propanoyl-CoA + CO2 + NADH + H+ (R00935, EC 1.2.1.27). Catalysed by malonate-semialdehyde dehydrogenase (acetylating) / methylmalonate-semialdehyde dehydrogenase: Dsim_GD16476.
  (S)-Methylmalonate semialdehyde <=> Methylmalonate. (S)-Methylmalonate semialdehyde + NAD+ + H2O <=> Methylmalonate + NADH + H+ (R03869, EC 1.2.1.3). Catalysed by aldehyde dehydrogenase (NAD+): Dsim_GD18107, Dsim_GD23600; aldehyde dehydrogenase family 7 member A1: Dsim_GD12292.
  (S)-Methylmalonate semialdehyde <=> L-3-Aminoisobutanoate. L-3-Aminoisobutanoate + 2-Oxoglutarate <=> (S)-Methylmalonate semialdehyde + L-Glutamate (R04188, EC 2.6.1.22). Catalysed by 4-aminobutyrate aminotransferase / (S)-3-amino-2-methylpropionate transaminase: Dsim_GD12233.
  2-Methylpropanoyl-CoA <=> [Dihydrolipoyllysine-residue (2-methylpropanoyl)transferase] S-(2-methylpropanoyl)dihydrolipoyllysine. 2-Methylpropanoyl-CoA + Enzyme N6-(dihydrolipoyl)lysine <=> CoA + [Dihydrolipoyllysine-residue (2-methylpropanoyl)transferase] S-(2-methylpropanoyl)dihydrolipoyllysine (R02662, EC 2.3.1.168). Catalysed by 2-oxoisovalerate dehydrogenase E2 component (dihydrolipoyl transacylase): Dsim_GD17193.
  (9Z,12Z,15Z)-Octadecatrienoic acid <=> Phosphatidylcholine. Phosphatidylcholine + H2O <=> 1-Acyl-sn-glycero-3-phosphocholine + (9Z,12Z,15Z)-Octadecatrienoic acid (R07859, EC 3.1.1.4). Catalysed by secretory phospholipase A2: Dsim_kappaB-Ras (Dsimw501_GD10258), Dsim_GD10480 (Dsimw501_GD10480), Dsim_GD14577 (Dsimw501_GD14577), Dsim_GD17895 (Dsimw501_GD17895), Dsim_GD24599 (Dsimw501_GD24599), Dsim_GD24767 (Dsimw501_GD24767); calcium-independent phospholipase A2: Dsim_GD12885 (Dsimw501_GD12885).
  Phosphatidylcholine <=> Phosphatidate. Phosphatidylcholine + H2O <=> Phosphatidate + Choline (R01310, EC 3.1.4.4). Catalysed by phospholipase D1/2: Dsim_GD10404 (Dsimw501_GD10404); phospholipase D3/4: Dsim_GD21647 (Dsimw501_GD21647), Dsim_GD24305 (Dsimw501_GD24305).
  Phosphatidylcholine <=> Phosphatidylserine. Phosphatidylcholine + L-Serine <=> Phosphatidylserine + Choline (R07377). Catalysed by phosphatidylserine synthase 1: Dsim_GD12178 (Dsimw501_GD12178).
  Phenylpyruvate <=> 2-Hydroxyphenylacetate. Phenylpyruvate + Oxygen <=> 2-Hydroxyphenylacetate + CO2 (R01372, EC 1.13.11.27). Catalysed by 4-hydroxyphenylpyruvate dioxygenase: Dsim_GD12185.
  Phenylacetic acid <=> Phenylacetaldehyde. Phenylacetaldehyde + NAD+ + H2O <=> Phenylacetic acid + NADH + H+ (R02536, EC 1.2.1.5). Catalysed by aldehyde dehydrogenase (NAD(P)+): Dsim_GD10252.
  Phenylacetic acid <=> Phenylacetaldehyde. Phenylacetaldehyde + NADP+ + H2O <=> Phenylacetic acid + NADPH + H+ (R02537, EC 1.2.1.5). Catalysed by aldehyde dehydrogenase (NAD(P)+): Dsim_GD10252.
  3-Fumarylpyruvate <=> Fumarate + Pyruvate. 3-Fumarylpyruvate + H2O <=> Fumarate + Pyruvate (R01085, EC 3.7.1.5). Catalysed by acylpyruvate hydrolase: Dsim_GD19399 (Dsimw501_GD19399).
  L-Phenylalanine <=> Phenethylamine. L-Phenylalanine <=> Phenethylamine + CO2 (R00699, EC 4.1.1.28). Catalysed by aromatic-L-amino-acid/L-tryptophan decarboxylase: Dsim_Ddc.
  L-Phenylalanine <=> L-Tyrosine. Tetrahydrobiopterin + L-Phenylalanine + Oxygen <=> Dihydrobiopterin + L-Tyrosine + H2O (R01795, EC 1.14.16.1). Catalysed by phenylalanine-4-hydroxylase: Dsim_GD14035 (Dsimw501_GD14035).
  L-Tyrosine + 3,4-Dihydroxy-L-phenylalanine <=> Dopaquinone. 3,4-Dihydroxy-L-phenylalanine + L-Tyrosine + Oxygen <=> Dopaquinone + 3,4-Dihydroxy-L-phenylalanine + H2O (R02078, EC 1.14.18.1). Catalysed by tyrosinase: Dsim_GD10111, Dsim_GD11733, Dsim_GD25430.
  4-Hydroxyphenylacetaldehyde <=> 4-Hydroxyphenylacetate. 4-Hydroxyphenylacetaldehyde + NAD+ + H2O <=> 4-Hydroxyphenylacetate + NADH + H+ (R02695, EC 1.2.1.5). Catalysed by aldehyde dehydrogenase (NAD(P)+): Dsim_GD10252.
  4-Hydroxyphenylacetaldehyde <=> 4-Hydroxyphenylacetate. 4-Hydroxyphenylacetaldehyde + NADP+ + H2O <=> 4-Hydroxyphenylacetate + NADPH + H+ (R02697, EC 1.2.1.5). Catalysed by aldehyde dehydrogenase (NAD(P)+): Dsim_GD10252.
  Caffeate <=> Caffeoyl-CoA. ATP + Caffeate + CoA <=> AMP + Diphosphate + Caffeoyl-CoA (R01943, EC 6.2.1.12). Catalysed by 4-coumarate--CoA ligase: Dsim_GD15826, Dsim_GD21070, Dsim_GD25844, Dsim_GD25845.
  Ferulate <=> Feruloyl-CoA. ATP + Ferulate + CoA <=> AMP + Diphosphate + Feruloyl-CoA (R02194, EC 6.2.1.12). Catalysed by 4-coumarate--CoA ligase: Dsim_GD15826, Dsim_GD21070, Dsim_GD25844, Dsim_GD25845.
  Sinapate <=> Sinapoyl-CoA. ATP + Sinapate + CoA <=> AMP + Diphosphate + Sinapoyl-CoA (R02221, EC 6.2.1.12). Catalysed by 4-coumarate--CoA ligase: Dsim_GD15826, Dsim_GD21070, Dsim_GD25844, Dsim_GD25845.
  5-Hydroxyferulic acid <=> 5-Hydroxyferuloyl-CoA. 5-Hydroxyferulic acid + CoA + ATP <=> 5-Hydroxyferuloyl-CoA + AMP + Diphosphate (R06583, EC 6.2.1.12). Catalysed by 4-coumarate--CoA ligase: Dsim_GD15826, Dsim_GD21070, Dsim_GD25844, Dsim_GD25845.
  4-Coumaryl alcohol <=> p-Hydroxyphenyl lignin (R04007, EC 1.11.1.7). Catalysed by peroxidase: Dsim_GD25983 (Dsimw501_GD25983), Dsim_GD25985 (Dsimw501_GD25985); peroxiredoxin 6: Dsim_GD22792 (Dsimw501_GD22792).
  Coniferyl alcohol <=> Guaiacyl lignin (R02596, EC 1.11.1.7). Catalysed by peroxidase: Dsim_GD25983, Dsim_GD25985; peroxiredoxin 6: Dsim_GD22792.
  Sinapyl alcohol <=> Syringyl lignin (R03919, EC 1.11.1.7). Catalysed by peroxidase: Dsim_GD25983, Dsim_GD25985; peroxiredoxin 6: Dsim_GD22792.
  2,3-Bisphospho-D-glycerate <=> 2-Phospho-D-glycerate. 2,3-Bisphospho-D-glycerate + H2O <=> 2-Phospho-D-glycerate + Orthophosphate (R09532, EC 3.1.3.80). Catalysed by multiple inositol-polyphosphate phosphatase / 2,3-bisphosphoglycerate 3-phosphatase: Dsim_GD12462 (Dsimw501_GD12462), Dsim_GD16214 (Dsimw501_GD16214).
  D-Ribulose 5-phosphate <=> D-Ribulose. ATP + D-Ribulose <=> ADP + D-Ribulose 5-phosphate (R01526, EC 2.7.1.47). Catalysed by D-ribulokinase: Dsim_GD13301 (Dsimw501_GD13301).
  GMP <=> GDP. GDP + H2O <=> GMP + Orthophosphate (R00328, EC 3.6.1.6). Catalysed by ectonucleoside triphosphate diphosphohydrolase 5/6: Dsim_GD22791 (Dsimw501_GD22791); soluble calcium-activated nucleotidase 1: Dsim_GD18755 (Dsimw501_GD18755).
  Guanosine 3'-diphosphate 5'-triphosphate <=> Guanosine 3',5'-bis(diphosphate). Guanosine 3'-diphosphate 5'-triphosphate + H2O <=> Guanosine 3',5'-bis(diphosphate) + Orthophosphate (R03409, EC 3.6.1.11). Catalysed by exopolyphosphatase: Dsim_GD16595 (Dsimw501_GD16595).
  Guanosine 3',5'-bis(diphosphate) <=> GDP. Guanosine 3',5'-bis(diphosphate) + H2O <=> GDP + Diphosphate (R00336, EC 3.1.7.2). Catalysed by guanosine-3',5'-bis(diphosphate) 3'-pyrophosphohydrolase: Dsim_GD17928 (Dsimw501_GD17928).
  GDP <=> GTP. GTP + Pyruvate <=> GDP + Phosphoenolpyruvate (R00430, EC 2.7.1.40). Catalysed by pyruvate kinase: Dsim_GD12403, Dsim_GD14986, Dsim_GD20939, Dsim_GD20940, Dsim_GD23184, Dsim_GD27201.
  GTP <=> 3',5'-Cyclic GMP. GTP <=> 3',5'-Cyclic GMP + Diphosphate (R00434, EC 4.6.1.1, 4.6.1.2). Catalysed by adenylate cyclase: Dsim_GD13671 (Dsimw501_GD13671), Dsim_GD13672 (Dsimw501_GD13672), Dsim_GD13673 (Dsimw501_GD13673), Dsim_GD23854 (Dsimw501_GD23854), Dsim_GD23855 (Dsimw501_GD23855), Dsim_GD23856 (Dsimw501_GD23856), Dsim_GD23858 (Dsimw501_GD23858); guanylate cyclase, other: Dsim_GD12253 (Dsimw501_GD12253), Dsim_GD14452 (Dsimw501_GD14452), Dsim_GD18990 (Dsimw501_GD18990), Dsim_GD19104 (Dsimw501_GD19104), Dsim_GD19105 (Dsimw501_GD19105), Dsim_GD22188 (Dsimw501_GD22188); adenylate cyclase 1: Dsim_rut (Dsimw501_GD15838); adenylate cyclase 2: Dsim_GD14841 (Dsimw501_GD14841); adenylate cyclase 3: Dsim_GD29214 (Dsimw501_GD29214); adenylate cyclase 8: Dsim_GD12142 (Dsimw501_GD12142); adenylate cyclase 9: Dsim_GD27717 (Dsimw501_GD27717); guanylate cyclase soluble subunit alpha: Dsim_GD21450 (Dsimw501_GD21450); guanylate cyclase soluble subunit beta: Dsim_GD21561 (Dsimw501_GD21561); guanylate cyclase 2F: Dsim_GD19673 (Dsimw501_GD19673); atrial natriuretic peptide receptor 1: Dsim_GD20320 (Dsimw501_GD20320), Dsim_GD25238 (Dsimw501_GD25238).
  3',5'-Cyclic GMP <=> GMP. 3',5'-Cyclic GMP + H2O <=> GMP (R01234, EC 3.1.4.17, 3.1.4.35). Catalysed by dual 3',5'-cyclic-AMP and -GMP phosphodiesterase 11: Dsim_GD21829 (Dsimw501_GD21829); calcium/calmodulin-dependent 3',5'-cyclic nucleotide phosphodiesterase: Dsim_GD22155 (Dsimw501_GD22155); retinal rod rhodopsin-sensitive cGMP 3',5'-cyclic phosphodiesterase subunit delta: Dsim_GD22388 (Dsimw501_GD22388); high affinity cGMP-specific 3',5'-cyclic phosphodiesterase 9: Dsim_GD15869 (Dsimw501_GD15869); cGMP-specific 3',5'-cyclic phosphodiesterase, invertebrate: Dsim_GD20415 (Dsimw501_GD20415).
  Xanthosine 5'-phosphate <=> Xanthosine. Xanthosine 5'-phosphate + H2O <=> Xanthosine + Orthophosphate (R02719, EC 3.1.3.5). Catalysed by 5'-nucleotidase: Dsim_GD10747, Dsim_GD15638; 5'-nucleotidase: Dsim_GD11273, Dsim_GD11274, Dsim_GD11275.
  Xanthosine <=> Xanthine. Xanthosine + Orthophosphate <=> Xanthine + alpha-D-Ribose 1-phosphate (R02297, EC 2.4.2.1). Catalysed by purine-nucleoside phosphorylase: Dsim_GD13387, Dsim_GD25021.
  1,7-Dimethylxanthine <=> 1,7-Dimethyluric acid. 1,7-Dimethylxanthine + Oxygen + H2O <=> 1,7-Dimethyluric acid + Hydrogen peroxide (R07977, EC 1.17.3.2). Catalysed by xanthine dehydrogenase/oxidase: Dsim_ry, Dsim_GD20335, Dsim_GD20336, Dsim_GD20337, Dsim_GD20338.
  dGTP <=> dGMP. dGTP + H2O <=> dGMP + Diphosphate (R01855, EC 3.6.1.-). Catalysed by XTP/dITP diphosphohydrolase: Dsim_GD22671 (Dsimw501_GD22671).
  Deoxyguanosine <=> dGMP. ATP + Deoxyguanosine <=> ADP + dGMP (R01967, EC 2.7.1.145). Catalysed by deoxynucleoside kinase: Dsim_GD19261 (Dsimw501_GD19261).
  Deoxyguanosine <=> dGMP. dGMP + H2O <=> Deoxyguanosine + Orthophosphate (R01968, EC 3.1.3.5, 3.1.3.89). Catalysed by 5'-nucleotidase: Dsim_GD10747, Dsim_GD15638; 5'-deoxynucleotidase: Dsim_GD23421 (Dsimw501_GD23421); 5'-nucleotidase: Dsim_GD11273, Dsim_GD11274, Dsim_GD11275.
  Deoxyguanosine <=> Guanine. Deoxyguanosine + Orthophosphate <=> Guanine + 2-Deoxy-D-ribose 1-phosphate (R01969, EC 2.4.2.1). Catalysed by purine-nucleoside phosphorylase: Dsim_GD13387, Dsim_GD25021.
  Dihydrofolate <=> Folate. Dihydrofolate + NAD+ <=> Folate + NADH + H+ (R02235, EC 1.5.1.3). Catalysed by dihydrofolate reductase: Dsim_GD19106.
  Folate <=> Tetrahydrofolate. Tetrahydrofolate + 2 NAD+ <=> Folate + 2 NADH + 2 H+ (R00937, EC 1.5.1.3). Catalysed by dihydrofolate reductase: Dsim_GD19106.
  Tetrahydrofolate <=> 10-Formyltetrahydrofolate. 10-Formyltetrahydrofolate + NADP+ + H2O <=> Tetrahydrofolate + CO2 + NADPH + H+ (R00941, EC 1.5.1.6). Catalysed by formyltetrahydrofolate dehydrogenase: Dsim_GD24321 (Dsimw501_GD24321).
  5,10-Methylenetetrahydrofolate <=> 5-Methyltetrahydrofolate. 5-Methyltetrahydrofolate + NADP+ <=> 5,10-Methylenetetrahydrofolate + NADPH + H+ (R01224, EC 1.5.1.53). Catalysed by methylenetetrahydrofolate reductase (NADPH): Dsim_GD14304 (Dsimw501_GD14304).
  Folinic acid <=> 5,10-Methenyltetrahydrofolate. ATP + Folinic acid + H+ <=> ADP + Orthophosphate + 5,10-Methenyltetrahydrofolate (R02301, EC 6.3.3.2). Catalysed by 5-formyltetrahydrofolate cyclo-ligase: Dsim_GD11756 (Dsimw501_GD11756).
  Tetrahydrofolate <=> 10-Formyltetrahydrofolate. L-Methionyl-tRNA + 10-Formyltetrahydrofolate <=> Tetrahydrofolate + N-Formylmethionyl-tRNA (R03940, EC 2.1.2.9). Catalysed by methionyl-tRNA formyltransferase: Dsim_GD16480 (Dsimw501_GD16480).
  Tetrahydrofolate <=> 5,10-Methenyltetrahydrofolate. 5'-Phosphoribosylglycinamide + 5,10-Methenyltetrahydrofolate + H2O <=> 5'-Phosphoribosyl-N-formylglycinamide + Tetrahydrofolate (R04326, EC 2.1.2.2). Catalysed by phosphoribosylamine--glycine ligase / phosphoribosylglycinamide formyltransferase / phosphoribosylformylglycinamidine cyclo-ligase: Dsim_GD22518.
  Folate <=> Tetrahydrofolate. Tetrahydrofolate + 2 NADP+ <=> Folate + 2 NADPH + 2 H+ (R00940, EC 1.5.1.3). Catalysed by dihydrofolate reductase: Dsim_GD19106.
  Dihydrofolate <=> Folate. Dihydrofolate + NADP+ <=> Folate + NADPH + H+ (R02236, EC 1.5.1.3). Catalysed by dihydrofolate reductase: Dsim_GD19106.
  Methanethiol <=> Hydrogen sulfide. Methanethiol + Oxygen + H2O <=> Hydrogen sulfide + Formaldehyde + Hydrogen peroxide (R01851, EC 1.8.3.4). Catalysed by methanethiol oxidase: Dsim_GD20522 (Dsimw501_GD20522).
  AMP <=> Adenosine. ATP + Adenosine <=> ADP + AMP (R00185, EC 2.7.1.20). Catalysed by adenosine kinase: Dsim_GD10267 (Dsimw501_GD10267), Dsim_GD12680 (Dsimw501_GD12680), Dsim_GD18802 (Dsimw501_GD18802).
  Adenosine <=> Adenine. Adenosine + Orthophosphate <=> Adenine + alpha-D-Ribose 1-phosphate (R01561, EC 2.4.2.1). Catalysed by purine-nucleoside phosphorylase: Dsim_GD13387, Dsim_GD25021.
  AMP <=> Adenine. AMP + Diphosphate <=> Adenine + 5-Phospho-alpha-D-ribose 1-diphosphate (R00190, EC 2.4.2.7). Catalysed by adenine phosphoribosyltransferase: Dsim_GD13427 (Dsimw501_GD13427).
  P1,P4-Bis(5'-adenosyl)tetraphosphate <=> ATP. P1,P4-Bis(5'-adenosyl)tetraphosphate + H2O <=> ATP + AMP (R00184, EC 3.6.1.17). Catalysed by bis(5'-nucleosidyl)-tetraphosphatase: Dsim_GD11976 (Dsimw501_GD11976).
  ATP <=> 3',5'-Cyclic AMP. ATP <=> 3',5'-Cyclic AMP + Diphosphate (R00089, EC 4.6.1.1). Catalysed by adenylate cyclase: Dsim_GD13671, Dsim_GD13672, Dsim_GD13673, Dsim_GD23854, Dsim_GD23855, Dsim_GD23856, Dsim_GD23858; adenylate cyclase 1: Dsim_rut; adenylate cyclase 2: Dsim_GD14841; adenylate cyclase 3: Dsim_GD29214; adenylate cyclase 8: Dsim_GD12142; adenylate cyclase 9: Dsim_GD27717.
  3',5'-Cyclic AMP <=> AMP. 3',5'-Cyclic AMP + H2O <=> AMP (R00191, EC 3.1.4.17, 3.1.4.53). Catalysed by cAMP-specific phosphodiesterase 4: Dsim_GD16638 (Dsimw501_GD16638); dual 3',5'-cyclic-AMP and -GMP phosphodiesterase 11: Dsim_GD21829; calcium/calmodulin-dependent 3',5'-cyclic nucleotide phosphodiesterase: Dsim_GD22155; high affinity cAMP-specific and IBMX-insensitive 3',5'-cyclic phosphodiesterase 8: Dsim_GD11781 (Dsimw501_GD11781).
  dATP <=> dADP. dATP + Pyruvate <=> dADP + Phosphoenolpyruvate (R01138, EC 2.7.1.40). Catalysed by pyruvate kinase: Dsim_GD12403, Dsim_GD14986, Dsim_GD20939, Dsim_GD20940, Dsim_GD23184, Dsim_GD27201.
  dADP <=> dAMP. ATP + dAMP <=> ADP + dADP (R01547, EC 2.7.4.3). Catalysed by adenylate kinase: Dsim_GD11825, Dsim_GD12739, Dsim_GD12741; adenylate kinase: Dsim_GD25830.
  dAMP <=> Deoxyadenosine. dAMP + H2O <=> Deoxyadenosine + Orthophosphate (R02088, EC 3.1.3.5, 3.1.3.89). Catalysed by 5'-nucleotidase: Dsim_GD10747, Dsim_GD15638; 5'-deoxynucleotidase: Dsim_GD23421; 5'-nucleotidase: Dsim_GD11273, Dsim_GD11274, Dsim_GD11275.
  Deoxyadenosine <=> Deoxyinosine. Deoxyadenosine + H2O <=> Deoxyinosine + Ammonia (R02556, EC 3.5.4.4). Catalysed by adenosine deaminase CECR1: Dsim_GD12380, Dsim_GD12381, Dsim_GD12382, Dsim_GD18924, Dsim_GD20479, Dsim_GD25667.
  Deoxyadenosine <=> Adenine. Deoxyadenosine + Orthophosphate <=> Adenine + 2-Deoxy-D-ribose 1-phosphate (R02557, EC 2.4.2.1). Catalysed by purine-nucleoside phosphorylase: Dsim_GD13387, Dsim_GD25021.
  dAMP <=> Deoxyadenosine. ATP + Deoxyadenosine <=> ADP + dAMP (R02089, EC 2.7.1.145). Catalysed by deoxynucleoside kinase: Dsim_GD19261.
  Sulfite <=> Sulfate. Sulfite + Oxygen + H2O <=> Sulfate + Hydrogen peroxide (R00533, EC 1.8.3.1). Catalysed by sulfite oxidase: Dsim_GD15611 (Dsimw501_GD15611).
  Hydrogen sulfide <=> S-Sulfanylglutathione. Hydrogen sulfide + Glutathione + Quinone <=> S-Sulfanylglutathione + Hydroquinone (R11929, EC 1.8.5.8). Catalysed by eukaryotic sulfide quinone oxidoreductase: Dsim_GD13825 (Dsimw501_GD13825).
  S-Sulfanylglutathione <=> Sulfite. S-Sulfanylglutathione + Oxygen + H2O <=> Glutathione + Sulfite (R08678, EC 1.13.11.18). Catalysed by sulfur dioxygenase: Dsim_GD25902 (Dsimw501_GD25902), Dsim_GD28368 (Dsimw501_GD28368).
  1-(5'-Phosphoribosyl)-5-amino-4-imidazolecarboxamide <=> 5-Amino-4-imidazolecarboxyamide. 1-(5'-Phosphoribosyl)-5-amino-4-imidazolecarboxamide + Diphosphate <=> 5-Amino-4-imidazolecarboxyamide + 5-Phospho-alpha-D-ribose 1-diphosphate (R04378, EC 2.4.2.7). Catalysed by adenine phosphoribosyltransferase: Dsim_GD13427.
  Hypoxanthine <=> Deoxyinosine. Deoxyinosine + Orthophosphate <=> Hypoxanthine + 2-Deoxy-D-ribose 1-phosphate (R02748, EC 2.4.2.1). Catalysed by purine-nucleoside phosphorylase: Dsim_GD13387, Dsim_GD25021.
  Dimethylallyl diphosphate <=> tRNA containing 6-isopentenyladenosine. Dimethylallyl diphosphate + tRNA adenine <=> Diphosphate + tRNA containing 6-isopentenyladenosine (R01122, EC 2.5.1.75). Catalysed by tRNA dimethylallyltransferase: Dsim_GD21141 (Dsimw501_GD21141).
  3-Methyl-2-oxobutanoic acid <=> [Dihydrolipoyllysine-residue (2-methylpropanoyl)transferase] S-(2-methylpropanoyl)dihydrolipoyllysine. 3-Methyl-2-oxobutanoic acid + Enzyme N6-(lipoyl)lysine <=> [Dihydrolipoyllysine-residue (2-methylpropanoyl)transferase] S-(2-methylpropanoyl)dihydrolipoyllysine + CO2 (R01701, EC 1.2.4.4). Catalysed by 2-oxoisovalerate dehydrogenase E1 component subunit alpha: Dsim_GD18623; 2-oxoisovalerate dehydrogenase E1 component subunit beta: Dsim_GD17911.
  2-Oxobutanoate <=> 2-(alpha-Hydroxypropyl)thiamine diphosphate. 2-Oxobutanoate + Thiamin diphosphate <=> 2-(alpha-Hydroxypropyl)thiamine diphosphate + CO2 (R10996, EC 1.2.4.4). Catalysed by 2-oxoisovalerate dehydrogenase E1 component subunit alpha: Dsim_GD18623; 2-oxoisovalerate dehydrogenase E1 component subunit beta: Dsim_GD17911.
